iJL208 with inactive CHTNDAe (jclachance/iJL208), a genome-scale metabolic model of an organism or community that the file does not name: subsystems with one or two reactions

1. ATP maintenance requirement, EC 3.6.1.15, 3.6.1.3, 3.6.1.5
   ATP + H2O => ADP + H+ + Phosphate  (cytosol)
Subsystem: Biomass and maintenance functions

1. ATP synthase (four protons for one ATP), EC 3.6.3.14
   ADP [cytosol] + 4 H+ [extracellular space] + Phosphate [cytosol] <=> ATP [cytosol] + H2O [cytosol] + 3 H+ [cytosol]
   Genes: atpA [Mfl113] and atpG [Mfl114] and Mfl115 and Mfl116 and atpF [Mfl111] and atpE [Mfl110] and atpB [Mfl109] and atpH [Mfl112]
Subsystem: Energy Metabolism

1. Cysteine desulfurase
   L-Cysteine <=> L-Alanine + Sulfur  (cytosol)
   Genes: Mfl248
Subsystem: Sulfur Metabolism